Cardiolipin Biosynthesis CL(i-15:0/16:0/i-17:0/i-22:0) (SMP0316026)

Organism: Mus musculus
Category: Metabolite Pathway / Metabolic

Summary:
Cardiolipin (CL) is an important component of the inner mitochondrial membrane where it constitutes about 20% of the total lipid composition. It is essential for the optimal function of numerous enzymes that are involved in mitochondrial energy metabolism (Wikipedia). Cardiolipin biosynthesis occurs mainly in the mitochondria, but there also exists an alternative synthesis route for CDP-diacylglycerol that takes place in the endoplasmic reticulum. This second route may supplement this pathway. All membrane-localized enzymes are coloured dark green in the image. First, dihydroxyacetone phosphate (or glycerone phosphate) from glycolysis is used by the cytosolic enzyme glycerol-3-phosphate dehydrogenase [NAD(+)] to synthesize sn-glycerol 3-phosphate. Second, the mitochondrial outer membrane enzyme glycerol-3-phosphate acyltransferase esterifies an acyl-group to the sn-1 position of sn-glycerol 3-phosphate to form 1-acyl-sn-glycerol 3-phosphate (lysophosphatidic acid or LPA). Third, the enzyme 1-acyl-sn-glycerol-3-phosphate acyltransferase converts LPA into phosphatidic acid (PA or 1,2-diacyl-sn-glycerol 3-phosphate) by esterifying an acyl-group to the sn-2 position of the glycerol backbone. PA is then transferred to the inner mitochondrial membrane to continue cardiolipin synthesis. Fourth, magnesium-dependent phosphatidate cytidylyltransferase catalyzes the conversion of PA into CDP-diacylglycerol. Fifth, CDP-diacylglycerol--glycerol-3-phosphate 3-phosphatidyltransferase synthesizes phosphatidylglycerophosphate (PGP). Sixth, phosphatidylglycerophosphatase and protein-tyrosine phosphatase dephosphorylates PGP to form phosphatidylglycerol (PG). Last, cardiolipin synthase catalyzes the synthesis of cardiolipin by transferring a phosphatidyl group from a second CDP-diacylglycerol to PG. It requires a divalent metal cation cofactor.

References:
PMID 3027100, PMID 3755721, PMID 3015943, PMID 1721057, PMID 16682971, PMID 16141072